EMBL GEMs Alistipes shahii WAL 8301: Nucleotide Metabolism
Organism: Alistipes shahii WAL 8301
4 reactions and 4 genes.
The model file names no subsystems; reactions are grouped by the subsystem or pathway that their identifiers have in BiGG, VMH, KEGG or MetaCyc, so a group may be only a fragment of its pathway.

1. Adenylate kinase (Inorganic triphosphate), EC 2.7.4.3
   AMP + Inorganic triphosphate <-> ADP + Diphosphate  (cytosol)
   Genes: NQ492_RS09425 [WP_015547343_1]

2. CMP deaminase, EC 3.5.4.12
   CMP + H+ + H2O -> Ammonium + UMP  (cytosol)
   Genes: NQ492_RS02880 [WP_015547231_1]

3. CTP synthase  NH3, EC 6.3.4.2
   ATP + Ammonium + UTP -> ADP + CTP + 2 H+ + Phosphate  (cytosol)
   Genes: NQ492_RS12530 [WP_015546763_1]

4. 5-Methylcytosine aminohydrolase, EC 3.5.4.1
   H+ + H2O + 5-Methylcytosine <-> Ammonium + Thymine  (cytosol)
   Genes: NQ492_RS10995 [WP_015547577_1]